One subsystem of AGORA2 Streptococcus agalactiae GB00919, a genome-scale metabolic model of Streptococcus agalactiae GB00919, version 2.01: 16 reactions and 17 genes.

1. O3-Acetyl-L-serine acetate-lyase (adding 3,4-dihydroxypyridin-1-yl)
   3,4-Dihydroxypyridine + O-Acetyl-L-serine <-> 3-(3,4-Dihydroxypyridin-1-yl)-L-alanine + Acetate + 2 proton  (cytosol)
   Genes: SAG0358_RS0108890 or WP_000262516.1

2. aspartate kinase, irreversible
   L-aspartate + ATP -> 4-Phospho-L-aspartate + ADP  (cytosol)
   Genes: 1154949.3.578.peg

3. aspartate-semialdehyde dehydrogenase, EC 1.2.1.11
   L-Aspartate 4-semialdehyde + Nicotinamide adenine dinucleotide phosphate + hydrogenphosphate <-> 4-Phospho-L-aspartate + proton + Nicotinamide adenine dinucleotide phosphate - reduced  (cytosol)
   Genes: 1154949.3.2225_2.peg

4. choline dehydrogenase, EC 1.1.1.-, 1.1.1.1
   Choline + Nicotinamide adenine dinucleotide -> betaine aldehyde + proton + Nicotinamide adenine dinucleotide - reduced  (cytosol)
   Genes: QOR44_RS07990 [WP_001200719.1] or SAG0358_RS0109995 or SAG0358_RS0109990

5. glycine cleavage complex, EC 2.1.2.10
   S-Aminomethyldihydrolipoylprotein + 5,6,7,8-Tetrahydrofolate -> Dihydrolipolprotein + 5,10-Methylenetetrahydrofolate + Ammonium  (cytosol)
   Genes: WP_000685111.1 or SAG0358_RS0110120

6. Glycine Hydroxymethyltransferase, Reversible, EC 2.1.2.1
   L-serine + 5,6,7,8-Tetrahydrofolate <-> Glycine + Water + 5,10-Methylenetetrahydrofolate  (cytosol)
   Genes: 1154949.3.2244.peg

7. Threonine Aldolase, EC 4.1.2.5
   L-threonine <-> Acetaldehyde + Glycine  (cytosol)
   Genes: 1154949.3.925.peg

8. glycerate dehydrogenase, EC 1.1.1.29
   proton + 3-hydroxypyruvate + Nicotinamide adenine dinucleotide - reduced <-> D-glycerate + Nicotinamide adenine dinucleotide  (cytosol)
   Genes: SAG0358_RS0104500 or SAG0358_RS0104500 or SAG0358_RS0104500

9. Glycerate dehydrogenase (NADP), EC 1.1.1.79, 1.1.1.81
   proton + 3-hydroxypyruvate + Nicotinamide adenine dinucleotide phosphate - reduced <-> D-glycerate + Nicotinamide adenine dinucleotide phosphate  (cytosol)
   Genes: SAG0358_RS0104500 or SAG0358_RS0104500

10. homoserine dehydrogenase (NADH), EC 1.1.1.3
   L-homoserine + Nicotinamide adenine dinucleotide <-> L-Aspartate 4-semialdehyde + proton + Nicotinamide adenine dinucleotide - reduced  (cytosol)
   Genes: 1154949.3.2289.peg

11. homoserine dehydrogenase (NADPH), EC 1.1.1.3
   L-homoserine + Nicotinamide adenine dinucleotide phosphate <-> L-Aspartate 4-semialdehyde + proton + Nicotinamide adenine dinucleotide phosphate - reduced  (cytosol)
   Genes: 1154949.3.2289.peg

12. homoserine kinase, EC 2.7.1.39
   ATP + L-homoserine -> ADP + proton + O-phosphonato-L-homoserine(2-)  (cytosol)
   Genes: 1154949.3.2288_6.peg

13. Threonine Synthase, EC 4.2.3.1
   Water + O-phosphonato-L-homoserine(2-) -> hydrogenphosphate + L-threonine  (cytosol)
   Genes: 1154949.3.1964.peg

14. L-Threonine Deaminase, EC 4.3.1.19
   L-threonine -> 2-Oxobutanoate + Ammonium  (cytosol)

15. Phosphoserine Transaminase, EC 2.6.1.52
   3-phosphonatooxypyruvate(3-) + L-glutamate -> 2-Oxoglutarate + O-Phospho-L-serine  (cytosol)
   Genes: 1154949.3.405_2.peg

16. Phosphoserine Phosphatase (L-Serine), EC 3.1.3.3
   Water + O-Phospho-L-serine -> hydrogenphosphate + L-serine  (cytosol)
   Genes: 1154949.3.1126_4.peg

Genes: SAG0358_RS0108890, WP_000262516.1, 1154949.3.2225_2.peg, 1154949.3.578.peg, QOR44_RS07990, SAG0358_RS0109995, SAG0358_RS0109990, WP_000685111.1, SAG0358_RS0110120, 1154949.3.2244.peg, SAG0358_RS0104500, 1154949.3.2289.peg, 1154949.3.2288_6.peg, 1154949.3.405_2.peg, 1154949.3.1126_4.peg, 1154949.3.925.peg, 1154949.3.1964.peg

Subsystem: Glycine, serine, alanine, and threonine metabolism